A KEGG organism pathway
Organism: Hyphococcus flavus (Prokaryotes > Bacteria > Alphaproteobacteria > Hyphococcus) (part 2 of 2)
Genes are placed on KEGG's reference pathway by orthology. The organism may not use every step.

## Further reactions
- Pyruvate <=> Acetyl-CoA. Pyruvate + CoA + NAD+ <=> Acetyl-CoA + CO2 + NADH + H+ (R00209, EC 1.2.1.104). Catalysed by pyruvate dehydrogenase E1 component subunit alpha: pdhA (PUV54_15600); pyruvate dehydrogenase E1 component subunit beta: PUV54_13460; dihydrolipoyl dehydrogenase: lpdA (PUV54_04400), lpdA (PUV54_10610), lpdA (PUV54_14255); pyruvate dehydrogenase E2 component (dihydrolipoyllysine-residue acetyltransferase): PUV54_13480.
- Succinate semialdehyde <=> Succinate. Succinate semialdehyde + NAD+ + H2O <=> Succinate + NADH + H+ (R00713, EC 1.2.1.16). Catalysed by succinate-semialdehyde dehydrogenase / glutarate-semialdehyde dehydrogenase: PUV54_09250, PUV54_15000.
- Succinate semialdehyde <=> Succinate. Succinate semialdehyde + NADP+ + H2O <=> Succinate + NADPH + H+ (R00714, EC 1.2.1.16, 1.2.1.79). Catalysed by succinate-semialdehyde dehydrogenase / glutarate-semialdehyde dehydrogenase: PUV54_09250, PUV54_15000.
- (S)-3-Hydroxybutanoyl-CoA <=> Acetoacetyl-CoA. (S)-3-Hydroxybutanoyl-CoA + NADP+ <=> Acetoacetyl-CoA + NADPH + H+ (R01976, EC 1.1.1.157). Catalysed by 3-hydroxybutyryl-CoA dehydrogenase: PUV54_07660.
- Adipyl-CoA <=> 5-Carboxy-2-pentenoyl-CoA. Adipyl-CoA + FAD <=> 5-Carboxy-2-pentenoyl-CoA + FADH2 (R06943, EC 1.3.99.-). Catalysed by acyl-CoA dehydrogenase: PUV54_11980.
- L-Glutamate <=> L-Glutamine. 2 L-Glutamate + NADP+ <=> L-Glutamine + 2-Oxoglutarate + NADPH + H+ (R00114, EC 1.4.1.13). Catalysed by glutamate synthase (NADPH) large chain: gltB; glutamate synthase (NADPH) small chain: PUV54_12850.
- L-Glutamate <=> 2-Oxoglutarate. L-Glutamate + NAD+ + H2O <=> 2-Oxoglutarate + Ammonia + NADH + H+ (R00243, EC 1.4.1.2). Catalysed by glutamate dehydrogenase: PUV54_10945.
- 2-Oxoglutarate <=> Succinyl-CoA. 2-Oxoglutarate + CoA + NAD+ <=> Succinyl-CoA + CO2 + NADH + H+ (R08549, EC 1.2.1.105). Catalysed by 2-oxoglutarate dehydrogenase E1 component: PUV54_04410; dihydrolipoyl dehydrogenase: lpdA; 2-oxoglutarate dehydrogenase E2 component (dihydrolipoamide succinyltransferase): odhB (PUV54_04405), PUV54_09420.
- 4-Aminobutanoate <=> Succinate semialdehyde. 4-Aminobutanoate + 2-Oxoglutarate <=> Succinate semialdehyde + L-Glutamate (R01648, EC 2.6.1.19). Catalysed by 4-aminobutyrate aminotransferase / (S)-3-amino-2-methylpropionate transaminase / 5-aminovalerate transaminase: gabT.
- L-Glutamate <=> L-Glutamyl-tRNA(Glu). tRNA(Glu) + L-Glutamate + ATP <=> L-Glutamyl-tRNA(Glu) + Diphosphate + AMP (R05578, EC 6.1.1.17). Catalysed by glutamyl-tRNA synthetase: gltX (PUV54_02765), gltX (PUV54_14170).
- 5-Aminolevulinate <=> Porphobilinogen. 2 5-Aminolevulinate <=> Porphobilinogen + 2 H2O (R00036, EC 4.2.1.24). Catalysed by porphobilinogen synthase: hemB (PUV54_00280).
- Porphobilinogen <=> Hydroxymethylbilane. 4 Porphobilinogen + H2O <=> Hydroxymethylbilane + 4 Ammonia (R00084, EC 2.5.1.61). Catalysed by hydroxymethylbilane synthase: hemC (PUV54_06975).
- Hydroxymethylbilane <=> Uroporphyrinogen III. Hydroxymethylbilane <=> Uroporphyrinogen III + H2O (R03165, EC 4.2.1.75). Catalysed by uroporphyrinogen-III synthase: PUV54_06980.
- Uroporphyrinogen III <=> Precorrin 2. 2 S-Adenosyl-L-methionine + Uroporphyrinogen III <=> 2 S-Adenosyl-L-homocysteine + Precorrin 2 (R03194, EC 2.1.1.107). Catalysed by uroporphyrin-III C-methyltransferase / precorrin-2 dehydrogenase / sirohydrochlorin ferrochelatase: cysG (PUV54_08180).
- Precorrin 2 <=> Sirohydrochlorin. Precorrin 2 + NAD+ <=> Sirohydrochlorin + NADH + H+ (R03947, EC 1.3.1.76). Catalysed by uroporphyrin-III C-methyltransferase / precorrin-2 dehydrogenase / sirohydrochlorin ferrochelatase: cysG.
- Isocitrate <=> Glyoxylate. Isocitrate <=> Succinate + Glyoxylate (R00479, EC 4.1.3.1). Catalysed by isocitrate/methylisocitrate lyase: PUV54_05285.
- 3-Phospho-D-glycerate <=> 3-Phosphonooxypyruvate. 3-Phospho-D-glycerate + NAD+ <=> 3-Phosphonooxypyruvate + NADH + H+ (R01513, EC 1.1.1.95). Catalysed by D-3-phosphoglycerate dehydrogenase / 2-oxoglutarate reductase: serA (PUV54_04080).
- D-Ribose 5-phosphate <=> 5-Phospho-alpha-D-ribose 1-diphosphate. ATP + D-Ribose 5-phosphate <=> AMP + 5-Phospho-alpha-D-ribose 1-diphosphate (R01049, EC 2.7.6.1). Catalysed by ribose-phosphate pyrophosphokinase: PUV54_11525.
- D-Lysine <=> 6-Amino-2-oxohexanoate. D-Lysine + 2-Oxo acid <=> 6-Amino-2-oxohexanoate + D-Amino acid (R02851, EC 2.6.1.21). Catalysed by D-alanine transaminase: PUV54_12585.
- L-Serine <=> O-Acetyl-L-serine. L-Serine + Acetyl-CoA <=> O-Acetyl-L-serine + CoA (R00586, EC 2.3.1.30). Catalysed by serine O-acetyltransferase: cysE (PUV54_09825).
- Hydrogen sulfide + O-Acetyl-L-serine <=> Acetate + L-Cysteine. O-Acetyl-L-serine + Hydrogen sulfide <=> L-Cysteine + Acetate (R00897, EC 2.5.1.47). Catalysed by cysteine synthase: PUV54_14315, cysK (PUV54_15650).
- L-Serine <=> 5,10-Methylenetetrahydromethanopterin. L-Serine + 5,6,7,8-Tetrahydromethanopterin <=> 5,10-Methylenetetrahydromethanopterin + Glycine + H2O (R09099, EC 2.1.2.1). Catalysed by glycine hydroxymethyltransferase: PUV54_11830.
- 2-Phospho-D-glycerate <=> 3-Phospho-D-glycerate (R01518, EC 5.4.2.11). Catalysed by 2,3-bisphosphoglycerate-dependent phosphoglycerate mutase: gpmA (PUV54_04270).
- alpha-D-Glucose 6-phosphate <=> beta-D-Fructose 6-phosphate (R02740, EC 5.3.1.9). Catalysed by glucose-6-phosphate isomerase: pgi.
- Homogentisate <=> 4-Maleylacetoacetate. Homogentisate + Oxygen <=> 4-Maleylacetoacetate (R02519, EC 1.13.11.5). Catalysed by homogentisate 1,2-dioxygenase: PUV54_00630.
- 4-Maleylacetoacetate <=> 4-Fumarylacetoacetate (R03181, EC 5.2.1.2). Catalysed by maleylacetoacetate isomerase: maiA (PUV54_10705).
- 3-Fumarylpyruvate <=> Fumarate + Pyruvate. 3-Fumarylpyruvate + H2O <=> Fumarate + Pyruvate (R01085, EC 3.7.1.20). Catalysed by fumarylpyruvate hydrolase: PUV54_14575.
- 4-Hydroxybenzoate <=> Phenol. 4-Hydroxybenzoate <=> Phenol + CO2 (R01238, EC 4.1.1.61). Catalysed by flavin prenyltransferase: PUV54_15900.
- Formate <=> CO2. Formate + NAD+ <=> H+ + CO2 + NADH (R00519, EC 1.17.1.9). Catalysed by formate dehydrogenase major subunit: fdhF (PUV54_15465); formate dehydrogenase iron-sulfur subunit: PUV54_15470; formate dehydrogenase subunit gamma: PUV54_15475.
- S-(Hydroxymethyl)glutathione <=> S-Formylglutathione. S-(Hydroxymethyl)glutathione + NAD+ <=> S-Formylglutathione + NADH + H+ (R06983, EC 1.1.1.284). Catalysed by S-(hydroxymethyl)glutathione dehydrogenase / alcohol dehydrogenase: PUV54_15500.
- S-Formylglutathione <=> Formate. S-Formylglutathione + H2O <=> Formate + Glutathione (R00527, EC 3.1.2.12). Catalysed by S-formylglutathione hydrolase: fghA (PUV54_15480).
- 2-Dehydro-3-deoxy-D-gluconate <=> (4S)-4,6-Dihydroxy-2,5-dioxohexanoate. 2-Dehydro-3-deoxy-D-gluconate + NAD+ <=> (4S)-4,6-Dihydroxy-2,5-dioxohexanoate + NADH + H+ (R01542, EC 1.1.1.127). Catalysed by 2-dehydro-3-deoxy-D-gluconate 5-dehydrogenase: kduD (PUV54_08955).
- L-Aspartate 4-semialdehyde <=> (2S,4S)-4-Hydroxy-2,3,4,5-tetrahydrodipicolinate. L-Aspartate 4-semialdehyde + Pyruvate <=> (2S,4S)-4-Hydroxy-2,3,4,5-tetrahydrodipicolinate + H2O (R10147, EC 4.3.3.7). Catalysed by 4-hydroxy-tetrahydrodipicolinate synthase: dapA (PUV54_11195).
- 3-Hydroxypimeloyl-CoA <=> 3-Oxopimeloyl-CoA. 3-Hydroxypimeloyl-CoA + NAD+ <=> 3-Oxopimeloyl-CoA + NADH + H+ (R05305, EC 1.1.1.35). Catalysed by 3-hydroxyacyl-CoA dehydrogenase / enoyl-CoA hydratase / 3-hydroxybutyryl-CoA epimerase: PUV54_15395; 3-hydroxyacyl-CoA dehydrogenase: PUV54_09410.
- Ammonia <=> L-Glutamine. ATP + L-Glutamate + Ammonia <=> ADP + Orthophosphate + L-Glutamine (R00253, EC 6.3.1.2). Catalysed by glutamine synthetase: glnA (PUV54_10690).
- Acrylic acid <=> Acrylamide. Acrylic acid + Ammonia <=> Acrylamide + H2O (R05551, EC 3.5.1.4). Catalysed by amidase: PUV54_09100, PUV54_11030.
- 3'-Phosphoadenylyl sulfate <=> Adenylyl sulfate. 3'-Phosphoadenylyl sulfate + H2O <=> Adenylyl sulfate + Orthophosphate (R00508, EC 3.1.3.7). Catalysed by 3'(2'), 5'-bisphosphate nucleotidase: cysQ (PUV54_02670).
- O-Succinyl-L-homoserine + Hydrogen sulfide <=> L-Homocysteine + Succinate (R01288, EC 2.5.1.48). Catalysed by cystathionine gamma-synthase: metB (PUV54_12880).
- Anthranilate <=> Anthraniloyl-CoA. ATP + Anthranilate + CoA <=> AMP + Diphosphate + Anthraniloyl-CoA (R00982, EC 6.2.1.32). Catalysed by 2-aminobenzoate-CoA ligase: PUV54_11975.
- Anthraniloyl-CoA <=> 2-Amino-5-oxocyclohex-1-enecarbonyl-CoA. Anthraniloyl-CoA + Oxygen + 2 NADH + 2 H+ <=> 2-Amino-5-oxocyclohex-1-enecarbonyl-CoA + H2O + 2 NAD+ (R03998, EC 1.14.13.40). Catalysed by anthraniloyl-CoA monooxygenase: PUV54_11950.
- Anthraniloyl-CoA <=> 2-Amino-5-oxocyclohex-1-enecarbonyl-CoA. Anthraniloyl-CoA + Oxygen + 2 NADPH + 2 H+ <=> 2-Amino-5-oxocyclohex-1-enecarbonyl-CoA + H2O + 2 NADP+ (R03999, EC 1.14.13.40). Catalysed by anthraniloyl-CoA monooxygenase: PUV54_11950.
- Thiosulfate <=> Sulfite. Thiosulfate + Cyanide ion <=> Sulfite + Thiocyanate (R01931, EC 2.8.1.1). Catalysed by thiosulfate/3-mercaptopyruvate sulfurtransferase: sseA (PUV54_14320).
- D-Glucose 1-phosphate <=> UDP-glucose. UTP + D-Glucose 1-phosphate <=> Diphosphate + UDP-glucose (R00289, EC 2.7.7.9). Catalysed by UTP--glucose-1-phosphate uridylyltransferase: galU (PUV54_14685).
- UDP-glucose <=> UDP-glucuronate. UDP-glucose + H2O + 2 NAD+ <=> UDP-glucuronate + 2 NADH + 2 H+ (R00286, EC 1.1.1.22). Catalysed by UDPglucose 6-dehydrogenase: PUV54_02655.
- O-Phospho-L-serine <=> L-Serine. O-Phospho-L-serine + H2O <=> L-Serine + Orthophosphate (R00582, EC 3.1.3.3). Catalysed by phosphoserine phosphatase: serB (PUV54_02500).
- Ethanol <=> Acetaldehyde. Ethanol + NAD+ <=> Acetaldehyde + NADH + H+ (R00754, EC 1.1.1.1). Catalysed by S-(hydroxymethyl)glutathione dehydrogenase / alcohol dehydrogenase: PUV54_15500.
- D-Fructose 1-phosphate <=> Glycerone phosphate. D-Fructose 1-phosphate <=> Glycerone phosphate + D-Glyceraldehyde (R02568, EC 4.1.2.13). Catalysed by fructose-bisphosphate aldolase, class I: PUV54_04240.
- D-Glucono-1,5-lactone <=> D-Gluconic acid. D-Glucono-1,5-lactone + H2O <=> D-Gluconic acid (R01519, EC 3.1.1.17). Catalysed by gluconolactonase: PUV54_07065.
- D-Glucose 1-phosphate <=> alpha-D-Glucose 6-phosphate (R00959, EC 5.4.2.2). Catalysed by phosphomannomutase / phosphoglucomutase: PUV54_12190.
- Pyridoxamine <=> Pyridoxal. Pyridoxamine + H2O + Oxygen <=> Pyridoxal + Ammonia + Hydrogen peroxide (R01710, EC 1.4.3.5). Catalysed by pyridoxamine 5'-phosphate oxidase: pdxH (PUV54_09585).
- Pyridoxine <=> Pyridoxal. Pyridoxine + Oxygen <=> Pyridoxal + Hydrogen peroxide (R01711, EC 1.4.3.5). Catalysed by pyridoxamine 5'-phosphate oxidase: pdxH.
- O-Phospho-L-homoserine <=> L-Threonine. O-Phospho-L-homoserine + H2O <=> L-Threonine + Orthophosphate (R01466, EC 4.2.3.1). Catalysed by threonine synthase: PUV54_02060, PUV54_14705, thrC (PUV54_15820).
- L-Threonine <=> Glycine. L-Threonine <=> Glycine + Acetaldehyde (R00751, EC 4.1.2.48). Catalysed by threonine aldolase: PUV54_05730.
- L-Homoserine <=> L-Aspartate 4-semialdehyde. L-Homoserine + NAD+ <=> L-Aspartate 4-semialdehyde + NADH + H+ (R01773, EC 1.1.1.3). Catalysed by homoserine dehydrogenase: PUV54_12885.
- L-Homoserine <=> L-Aspartate 4-semialdehyde. L-Homoserine + NADP+ <=> L-Aspartate 4-semialdehyde + NADPH + H+ (R01775, EC 1.1.1.3). Catalysed by homoserine dehydrogenase: PUV54_12885.
- L-Homoserine <=> O-Succinyl-L-homoserine. Succinyl-CoA + L-Homoserine <=> CoA + O-Succinyl-L-homoserine (R01777, EC 2.3.1.46). Catalysed by homoserine O-acetyltransferase/O-succinyltransferase: PUV54_12875, PUV54_15380.
- (4R,7R)-4-Isopropenyl-7-methyl-2-oxo-oxepanone <=> (3R)-6-Hydroxy-3-isopropenyl-heptanoate. (4R,7R)-4-Isopropenyl-7-methyl-2-oxo-oxepanone + H2O <=> (3R)-6-Hydroxy-3-isopropenyl-heptanoate (R06390, EC 3.1.1.83). Catalysed by epsilon-lactone hydrolase: PUV54_00600, PUV54_08785.
- epsilon-Caprolactone <=> 6-Hydroxyhexanoic acid. epsilon-Caprolactone + H2O <=> 6-Hydroxyhexanoic acid (R03751, EC 3.1.1.17, 3.1.1.83). Catalysed by gluconolactonase: PUV54_07065; epsilon-lactone hydrolase: PUV54_00600, PUV54_08785.
- N-Succinyl-LL-2,6-diaminoheptanedioate <=> LL-2,6-Diaminoheptanedioate. N-Succinyl-LL-2,6-diaminoheptanedioate + H2O <=> Succinate + LL-2,6-Diaminoheptanedioate (R02734, EC 3.5.1.18). Catalysed by succinyl-diaminopimelate desuccinylase: dapE (PUV54_06545).
- LL-2,6-Diaminoheptanedioate <=> meso-2,6-Diaminoheptanedioate (R02735, EC 5.1.1.7). Catalysed by diaminopimelate epimerase: dapF (PUV54_08625).
- meso-2,6-Diaminoheptanedioate <=> L-Lysine. meso-2,6-Diaminoheptanedioate <=> L-Lysine + CO2 (R00451, EC 4.1.1.20). Catalysed by diaminopimelate decarboxylase: lysA (PUV54_07630), lysA (PUV54_09050).
- Geranoyl-CoA <=> 3-(4-Methylpent-3-en-1-yl)pent-2-enedioyl-CoA. ATP + Geranoyl-CoA + HCO3- <=> ADP + Orthophosphate + 3-(4-Methylpent-3-en-1-yl)pent-2-enedioyl-CoA (R03494, EC 6.4.1.5). Catalysed by geranyl-CoA carboxylase alpha subunit: PUV54_00650; geranyl-CoA carboxylase beta subunit: PUV54_00665.
- 3-(4-Methylpent-3-en-1-yl)pent-2-enedioyl-CoA <=> 3-Hydroxy-3-(4-methylpent-3-en-1-yl)glutaryl-CoA. 3-Hydroxy-3-(4-methylpent-3-en-1-yl)glutaryl-CoA <=> 3-(4-Methylpent-3-en-1-yl)pent-2-enedioyl-CoA + H2O (R03493, EC 4.2.1.57). Catalysed by isohexenylglutaconyl-CoA hydratase: PUV54_00655.
- 3-Hydroxy-3-(4-methylpent-3-en-1-yl)glutaryl-CoA <=> 7-Methyl-3-oxo-6-octenoyl-CoA. 3-Hydroxy-3-(4-methylpent-3-en-1-yl)glutaryl-CoA <=> 7-Methyl-3-oxo-6-octenoyl-CoA + Acetate (R08090, EC 4.1.3.4). Catalysed by hydroxymethylglutaryl-CoA lyase: PUV54_09090, PUV54_10040.
- (2E)-5-Methylhexa-2,4-dienoyl-CoA <=> 3-Hydroxy-5-methylhex-4-enoyl-CoA. (2E)-5-Methylhexa-2,4-dienoyl-CoA + H2O <=> 3-Hydroxy-5-methylhex-4-enoyl-CoA (R08093, EC 4.2.1.17). Catalysed by enoyl-CoA hydratase: PUV54_12685; 3-hydroxyacyl-CoA dehydrogenase / enoyl-CoA hydratase / 3-hydroxybutyryl-CoA epimerase: PUV54_15395.
- 3-Hydroxy-5-methylhex-4-enoyl-CoA <=> 5-Methyl-3-oxo-4-hexenoyl-CoA. 3-Hydroxy-5-methylhex-4-enoyl-CoA + NAD+ <=> 5-Methyl-3-oxo-4-hexenoyl-CoA + NADH + H+ (R08094, EC 1.1.1.35). Catalysed by 3-hydroxyacyl-CoA dehydrogenase / enoyl-CoA hydratase / 3-hydroxybutyryl-CoA epimerase: PUV54_15395.
- O-Phospho-L-serine <=> 3-Phosphonooxypyruvate. O-Phospho-L-serine + 2-Oxoglutarate <=> 3-Phosphonooxypyruvate + L-Glutamate (R04173, EC 2.6.1.52). Catalysed by phosphoserine aminotransferase: PUV54_04085.
- 2,3,4,5-Tetrahydrodipicolinate <=> (2S,4S)-4-Hydroxy-2,3,4,5-tetrahydrodipicolinate. 2,3,4,5-Tetrahydrodipicolinate + NAD+ + H2O <=> (2S,4S)-4-Hydroxy-2,3,4,5-tetrahydrodipicolinate + NADH + H+ (R04198, EC 1.17.1.8). Catalysed by 4-hydroxy-tetrahydrodipicolinate reductase: dapB (PUV54_05925).
- 2,3,4,5-Tetrahydrodipicolinate <=> (2S,4S)-4-Hydroxy-2,3,4,5-tetrahydrodipicolinate. 2,3,4,5-Tetrahydrodipicolinate + NADP+ + H2O <=> (2S,4S)-4-Hydroxy-2,3,4,5-tetrahydrodipicolinate + NADPH + H+ (R04199, EC 1.17.1.8). Catalysed by 4-hydroxy-tetrahydrodipicolinate reductase: dapB.
- Protoanemonin <=> cis-Acetylacrylate. Protoanemonin + H2O <=> cis-Acetylacrylate (R05510, EC 3.1.1.45). Catalysed by carboxymethylenebutenolidase: yghX (PUV54_06900).
- 2,3,4,5-Tetrahydrodipicolinate <=> N-Succinyl-2-L-amino-6-oxoheptanedioate. Succinyl-CoA + 2,3,4,5-Tetrahydrodipicolinate + H2O <=> CoA + N-Succinyl-2-L-amino-6-oxoheptanedioate (R04365, EC 2.3.1.117). Catalysed by 2,3,4,5-tetrahydropyridine-2,6-dicarboxylate N-succinyltransferase: dapD (PUV54_06555).
- cis-4-Carboxymethylenebut-2-en-4-olide <=> 2-Maleylacetate. cis-4-Carboxymethylenebut-2-en-4-olide + H2O <=> 2-Maleylacetate (R03893, EC 3.1.1.45). Catalysed by carboxymethylenebutenolidase: yghX.
- 1,2-Dichloroethane <=> 2-Chloroethanol. 1,2-Dichloroethane + H2O <=> 2-Chloroethanol + Hydrochloric acid (R05284, EC 3.8.1.5). Catalysed by haloalkane dehalogenase: PUV54_14275.
- Chloroacetaldehyde <=> Chloroacetic acid. Chloroacetaldehyde + NAD+ + H2O <=> Chloroacetic acid + NADH + H+ (R05286, EC 1.2.1.3). Catalysed by aldehyde dehydrogenase (NAD+): PUV54_09115, PUV54_09380.
- trans-1,3-Dichloropropene <=> trans-3-Chloro-2-propene-1-ol. trans-1,3-Dichloropropene + H2O <=> trans-3-Chloro-2-propene-1-ol + Hydrochloric acid (R05367, EC 3.8.1.5). Catalysed by haloalkane dehalogenase: PUV54_14275.
- trans-3-Chloro-2-propene-1-ol <=> trans-3-Chloroallyl aldehyde. trans-3-Chloro-2-propene-1-ol + NAD+ <=> trans-3-Chloroallyl aldehyde + NADH + H+ (R05233, EC 1.1.1.1). Catalysed by S-(hydroxymethyl)glutathione dehydrogenase / alcohol dehydrogenase: PUV54_15500.
- trans-3-Chloroallyl aldehyde <=> trans-3-Chloroacrylic acid. trans-3-Chloroallyl aldehyde + H2O <=> trans-3-Chloroacrylic acid + 2 H+ (R05237, EC 1.2.1.3). Catalysed by aldehyde dehydrogenase (NAD+): PUV54_09115, PUV54_09380.
- cis-1,3-Dichloropropene <=> cis-3-Chloro-2-propene-1-ol. cis-1,3-Dichloropropene + H2O <=> cis-3-Chloro-2-propene-1-ol + Hydrochloric acid (R05368, EC 3.8.1.5). Catalysed by haloalkane dehalogenase: PUV54_14275.
- cis-3-Chloro-2-propene-1-ol <=> cis-3-Chloroallyl aldehyde. cis-3-Chloro-2-propene-1-ol + NAD+ <=> cis-3-Chloroallyl aldehyde + NADH + H+ (R05234, EC 1.1.1.1). Catalysed by S-(hydroxymethyl)glutathione dehydrogenase / alcohol dehydrogenase: PUV54_15500.
- cis-3-Chloroallyl aldehyde <=> cis-3-Chloroacrylic acid. cis-3-Chloroallyl aldehyde + H2O <=> cis-3-Chloroacrylic acid + 2 H+ (R05238, EC 1.2.1.3). Catalysed by aldehyde dehydrogenase (NAD+): PUV54_09115, PUV54_09380.
- 1,3,4,6-Tetrachloro-1,4-cyclohexadiene <=> 2,4,5-Trichloro-2,5-cyclohexadiene-1-ol. 1,3,4,6-Tetrachloro-1,4-cyclohexadiene + H2O <=> 2,4,5-Trichloro-2,5-cyclohexadiene-1-ol + Hydrochloric acid (R05369, EC 3.8.1.5). Catalysed by haloalkane dehalogenase: PUV54_14275.
- 2,4,5-Trichloro-2,5-cyclohexadiene-1-ol <=> 2,5-Dichloro-2,5-cyclohexadiene-1,4-diol. 2,4,5-Trichloro-2,5-cyclohexadiene-1-ol + H2O <=> 2,5-Dichloro-2,5-cyclohexadiene-1,4-diol + Hydrochloric acid (R05370, EC 3.8.1.5). Catalysed by haloalkane dehalogenase: PUV54_14275.
- Phenylpropanoate <=> cis-3-(Carboxy-ethyl)-3,5-cyclo-hexadiene-1,2-diol. Phenylpropanoate + Oxygen + NADH + H+ <=> cis-3-(Carboxy-ethyl)-3,5-cyclo-hexadiene-1,2-diol + NAD+ (R06782, EC 1.14.12.19). Catalysed by 3-phenylpropionate/trans-cinnamate dioxygenase ferredoxin reductase component: PUV54_08990.
- cis-2-Chloro-4-carboxymethylenebut-2-en-1,4-olide <=> 2-Chloromaleylacetate. cis-2-Chloro-4-carboxymethylenebut-2-en-1,4-olide + H2O <=> 2-Chloromaleylacetate (R05511, EC 3.1.1.45). Catalysed by carboxymethylenebutenolidase: yghX.
- trans-4-Carboxymethylenebut-2-en-4-olide <=> 2-Maleylacetate. trans-4-Carboxymethylenebut-2-en-4-olide + H2O <=> 2-Maleylacetate (R06838, EC 3.1.1.45). Catalysed by carboxymethylenebutenolidase: yghX.
- N-Cyclohexylformamide <=> Cyclohexyl isocyanide. N-Cyclohexylformamide <=> Cyclohexyl isocyanide + H2O (R05771, EC 4.2.1.103). Catalysed by cyclohexyl-isocyanide hydratase: PUV54_03825.
- (4S,7R)-4-Isopropenyl-7-methyl-2-oxo-oxepanone <=> (3S)-6-Hydroxy-3-isopropenyl-heptanoate. (4S,7R)-4-Isopropenyl-7-methyl-2-oxo-oxepanone + H2O <=> (3S)-6-Hydroxy-3-isopropenyl-heptanoate (R06392, EC 3.1.1.83). Catalysed by epsilon-lactone hydrolase: PUV54_00600, PUV54_08785.
- 2,5-Dichloro-carboxymethylenebut-2-en-4-olide <=> 2,5-Dichloro-4-oxohex-2-enedioate. 2,5-Dichloro-carboxymethylenebut-2-en-4-olide + H2O <=> 2,5-Dichloro-4-oxohex-2-enedioate (R06835, EC 3.1.1.45). Catalysed by carboxymethylenebutenolidase: yghX.
- 1-Hydroxymethylnaphthalene <=> 1-Naphthaldehyde. 1-Hydroxymethylnaphthalene + NAD+ <=> 1-Naphthaldehyde + NADH + H+ (R06917, EC 1.1.1.1). Catalysed by S-(hydroxymethyl)glutathione dehydrogenase / alcohol dehydrogenase: PUV54_15500.
- (2-Naphthyl)methanol <=> 2-Naphthaldehyde. (2-Naphthyl)methanol + NAD+ <=> 2-Naphthaldehyde + NADH + H+ (R06927, EC 1.1.1.1). Catalysed by S-(hydroxymethyl)glutathione dehydrogenase / alcohol dehydrogenase: PUV54_15500.
- 2-Phenylacetamide <=> Phenylacetic acid. 2-Phenylacetamide + H2O <=> Phenylacetic acid + Ammonia (R02540, EC 3.5.1.4). Catalysed by amidase: PUV54_09100, PUV54_11030.
- Phenylacetonitrile <=> Phenylacetic acid. Phenylacetonitrile + 2 H2O <=> Phenylacetic acid + Ammonia (R07855, EC 3.5.5.1). Catalysed by nitrilase: PUV54_02265, PUV54_03995.
- beta-1,2,3,4,5,6-Hexachlorocyclohexane <=> beta-2,3,4,5,6-Pentachlorocyclohexanol. beta-1,2,3,4,5,6-Hexachlorocyclohexane + H2O <=> beta-2,3,4,5,6-Pentachlorocyclohexanol + Hydrochloric acid (R07669, EC 3.8.1.5). Catalysed by haloalkane dehalogenase: PUV54_14275.
- beta-2,3,4,5,6-Pentachlorocyclohexanol <=> beta-2,3,5,6-Tetrachloro-1,4-cyclohexanediol. beta-2,3,4,5,6-Pentachlorocyclohexanol + H2O <=> beta-2,3,5,6-Tetrachloro-1,4-cyclohexanediol + Hydrochloric acid (R07670, EC 3.8.1.5). Catalysed by haloalkane dehalogenase: PUV54_14275.
- Benzonitrile <=> Benzoate. Benzonitrile + 2 H2O <=> Benzoate + Ammonia (R05591, EC 3.5.5.1). Catalysed by nitrilase: PUV54_02265, PUV54_03995.
- Benzamide <=> Benzoate. Benzamide + H2O <=> Benzoate + Ammonia (R05590, EC 3.5.1.4). Catalysed by amidase: PUV54_09100, PUV54_11030.
- Links (R)-(+)-Citronellal and Citronellate. (R)-(+)-Citronellal + NAD+ + H2O <=> Citronellate + NADH + H+ (R08087, EC 1.2.1.-). Catalysed by citronellol/citronellal dehydrogenase: PUV54_09470.
- Citronellyl-CoA <=> Geranoyl-CoA. Citronellyl-CoA + Acceptor <=> Geranoyl-CoA + Reduced acceptor (R08089, EC 1.3.99.-). Catalysed by citronellyl-CoA dehydrogenase: PUV54_00660.
- Links (S)-(-)-Citronellal and Citronellate. (S)-(-)-Citronellal + NAD+ + H2O <=> Citronellate + NADH + H+ (R08096, EC 1.2.1.-). Catalysed by citronellol/citronellal dehydrogenase: PUV54_09470.
- 5-Fluoromuconolactone <=> 2-Maleylacetate. 5-Fluoromuconolactone + H2O <=> 2-Maleylacetate + Hydrofluoric acid (R08120, EC 3.1.1.45). Catalysed by carboxymethylenebutenolidase: yghX.
- 4-Fluoromuconolactone <=> 2-Maleylacetate. 4-Fluoromuconolactone + H2O <=> 2-Maleylacetate + Hydrofluoric acid (R08121, EC 3.1.1.45). Catalysed by carboxymethylenebutenolidase: yghX.
- 2,3,5-Trichlorodienelactone <=> 2,3,5-Trichloromaleylacetate. 2,3,5-Trichlorodienelactone + H2O <=> 2,3,5-Trichloromaleylacetate (R09136, EC 3.1.1.45). Catalysed by carboxymethylenebutenolidase: yghX.
- 3-Chloro-2-methyldienelactone <=> 3-Chloro-2-methylmaleylacetate. 3-Chloro-2-methyldienelactone + H2O <=> 3-Chloro-2-methylmaleylacetate (R09220, EC 3.1.1.45). Catalysed by carboxymethylenebutenolidase: yghX.
- 2-Chloro-5-methyl-cis-dienelactone <=> 2-Chloro-5-methylmaleylacetate. 2-Chloro-5-methyl-cis-dienelactone + H2O <=> 2-Chloro-5-methylmaleylacetate (R09222, EC 3.1.1.45). Catalysed by carboxymethylenebutenolidase: yghX.
- Links beta-Citronellol and (R)-(+)-Citronellal. beta-Citronellol + NAD+ <=> (R)-(+)-Citronellal + NADH + H+ (R10125, EC 1.1.1.-). Catalysed by citronellol/citronellal dehydrogenase: PUV54_09470.
- Links (-)-Citronellol and (S)-(-)-Citronellal. (-)-Citronellol + NAD+ <=> (S)-(-)-Citronellal + NADH + H+ (R10126, EC 1.1.1.-). Catalysed by citronellol/citronellal dehydrogenase: PUV54_09470.

## Other genes on the map
- PUV54_05200: 2Fe-2S iron-sulfur cluster-binding protein [K04755]

Name of this pathway: Microbial metabolism in diverse environments - Hyphococcus flavus
KEGG pathway hfl01120

## Modules complete in this genome
- Ectoine biosynthesis, aspartate => ectoine (M00033)
- Pentose phosphate pathway, non-oxidative phase, fructose-6P => ribose-5P (M00007)
- CAM (Crassulacean acid metabolism), light (M00169)
- Methylcitrate cycle (M00982)

## Related pathways
- Glycolysis / Gluconeogenesis; Citrate cycle (TCA cycle); Pentose phosphate pathway; Fructose and mannose metabolism; Ascorbate and aldarate metabolism; Purine metabolism; Glycine, serine and threonine metabolism; Lysine biosynthesis; Lysine degradation; Tyrosine metabolism; Phenylalanine metabolism; Chlorocyclohexane and chlorobenzene degradation; Benzoate degradation; Fluorobenzoate degradation; Phosphonate and phosphinate metabolism; Inositol phosphate metabolism; Pyruvate metabolism; Dioxin degradation; Xylene degradation; Toluene degradation; Chloroalkane and chloroalkene degradation; Naphthalene degradation; Aminobenzoate degradation; Glyoxylate and dicarboxylate metabolism; Styrene degradation; Methane metabolism; Carbon fixation by Calvin cycle; Other carbon fixation pathways; Vitamin B6 metabolism; Nicotinate and nicotinamide metabolism; Limonene degradation; Pinene, camphor and geraniol degradation; Nitrogen metabolism; Sulfur metabolism; Caprolactam degradation
